Cofactor and Prosthetic Group Biosynthesis in Cronobacter sakazakii ATCC 29544
Subsystem of EMBL GEMs Cronobacter sakazakii ATCC 29544, a genome-scale metabolic model of Cronobacter sakazakii ATCC 29544. It holds 185 reactions and 186 genes.
The model file names no subsystems; reactions are grouped by the subsystem or pathway that their identifiers have in BiGG, VMH, KEGG or MetaCyc, so a group may be only a fragment of its pathway.

1. 4-amino-4-deoxychorismate synthase, EC 2.6.1.85
   Chorismate + L-Glutamine => 4-amino-4-deoxychorismate + L-Glutamate  (cytosol)
   Genes: CsakCS931_RS17745 [WP_029039080_1] and pabB [WP_029039134_1]

2. 4-aminobenzoate synthase, EC 4.1.3.38
   4-amino-4-deoxychorismate => 4-Aminobenzoate + H+ + Pyruvate  (cytosol)
   Genes: yceG [WP_007888924_1] or WP_007888933.1

3. Dihydropteroate synthase, EC 2.5.1.15
   4-Aminobenzoate + 6-hydroxymethyl-dihydropterin pyrophosphate => Dihydropteroate + Diphosphate  (cytosol)
   Genes: folP [WP_007888611_1]

4. Dihydrofolate synthase, EC 6.3.2.17
   ATP + Dihydropteroate + L-Glutamate => ADP + 7,8-Dihydrofolate + H+ + Phosphate  (cytosol)
   Genes: WP_029039253.1

5. Dihydrofolate reductase, EC 1.5.1.3
   7,8-Dihydrofolate + H+ + NADPH <=> NADP+ + 5,6,7,8-Tetrahydrofolate  (cytosol)
   Genes: folA [WP_004386239_1] or folM [WP_007890893_1]

6. 1-deoxy-D-xylulose 5-phosphate synthase, EC 2.2.1.7
   Glyceraldehyde 3-phosphate + H+ + Pyruvate => CO2 + 1-deoxy-D-xylulose 5-phosphate  (cytosol)
   Genes: dxs [WP_007902194_1]

7. 1-deoxy-D-xylulose reductoisomerase, EC 1.1.1.267
   1-deoxy-D-xylulose 5-phosphate + H+ + NADPH => 2-C-methyl-D-erythritol 4-phosphate + NADP+  (cytosol)
   Genes: ispC [WP_007896699_1]

8. 2-C-methyl-D-erythritol 4-phosphate cytidylyltransferase, EC 2.7.7.60
   2-C-methyl-D-erythritol 4-phosphate + CTP + H+ => 4-(cytidine 5'-diphospho)-2-C-methyl-D-erythritol + Diphosphate  (cytosol)
   Genes: ispD [WP_007894555_1]

9. 4-(cytidine 5'-diphospho)-2-C-methyl-D-erythritol kinase, EC 2.7.1.148
   4-(cytidine 5'-diphospho)-2-C-methyl-D-erythritol + ATP => 2-phospho-4-(cytidine 5'-diphospho)-2-C-methyl-D-erythritol + ADP + H+  (cytosol)
   Genes: WP_042390681.1

10. 2-C-methyl-D-erythritol 2,4-cyclodiphosphate synthase, EC 4.6.1.12
   2-phospho-4-(cytidine 5'-diphospho)-2-C-methyl-D-erythritol => 2-C-methyl-D-erythritol 2,4-cyclodiphosphate + CMP  (cytosol)
   Genes: ispF [WP_007851809_1]

11. 2C-methyl-D-erythritol 2,4 cyclodiphosphate dehydratase
   2-C-methyl-D-erythritol 2,4-cyclodiphosphate + NADH => 1-hydroxy-2-methyl-2-(E)-butenyl 4-diphosphate + H2O + NAD+  (cytosol)
   Genes: ispG [WP_004386976_1]

12. 1-hydroxy-2-methyl-2-(E)-butenyl 4-diphosphate reductase (dmpp), EC 1.17.1.2
   H+ + 1-hydroxy-2-methyl-2-(E)-butenyl 4-diphosphate + NADH => Dimethylallyl diphosphate + H2O + NAD+  (cytosol)
   Genes: rpsA [WP_004387354_1] or ispH [WP_014729624_1]

13. Dimethylallyltranstransferase, EC 2.5.1.1
   Dimethylallyl diphosphate + Isopentenyl diphosphate => Geranyl diphosphate + Diphosphate  (cytosol)
   Genes: ispA [WP_007781336_1] or CsakCS931_RS19405 [WP_029039010_1]

14. Geranyltranstransferase, EC 2.5.1.10
   Geranyl diphosphate + Isopentenyl diphosphate => Farnesyl diphosphate + Diphosphate  (cytosol)
   Genes: ispA [WP_007781336_1] or crtB [WP_029039005_1]

15. Heme O synthase, EC 2.5.1.-
   Farnesyl diphosphate + H2O + Protoheme => Heme O + Diphosphate  (cytosol)
   Genes: cyoE [WP_007705361_1]

16. Octaprenyl pyrophosphate synthase, EC 2.5.1.90
   Farnesyl diphosphate + 5 Isopentenyl diphosphate => All-trans-Octaprenyl diphosphate + 5 Diphosphate  (cytosol)
   Genes: WP_071602564.1

17. 1,4-dihydroxy-2-naphthoate octaprenyltransferase
   1,4-Dihydroxy-2-naphthoate + All-trans-Octaprenyl diphosphate => 2-Demethylmenaquinone 8 + CO2 + H+ + Diphosphate  (cytosol)
   Genes: WP_007892464.1

18. S-adenosylmethione:2-demethylmenaquinone methyltransferase
   2-Demethylmenaquinone 8 + S-Adenosyl-L-methionine => S-Adenosyl-L-homocysteine + H+ + Menaquinone 8  (cytosol)
   Genes: ubiE [WP_004385518_1] or rraA [WP_004385735_1] or WP_007776025.1

19. L-aspartate oxidase
   L-Aspartate + Menaquinone 8 => H+ + Iminoaspartate + Menaquinol 8  (cytosol)
   Genes: nadB [WP_007897211_1]

20. Quinolinate synthase, EC 2.5.1.72
   Dihydroxyacetone phosphate + Iminoaspartate => 2 H2O + Phosphate + Quinolinate  (cytosol)
   Genes: nadA [WP_029038898_1]

21. Nicotinate-nucleotide diphosphorylase (carboxylating), EC 2.4.2.19
   2 H+ + 5-Phospho-alpha-D-ribose 1-diphosphate + Quinolinate => CO2 + Nicotinate D-ribonucleotide + Diphosphate  (cytosol)
   Genes: nadC [WP_007897141_1]

22. 1,4-dihydroxy-2-naphthoate octaprenyltransferase, EC 2.5.1.74
   1,4-Dihydroxy-2-naphthoate + H+ + All-trans-Octaprenyl diphosphate => 2-Demethylmenaquinol 8 + CO2 + Diphosphate  (cytosol)
   Genes: WP_007892464.1

23. S-adenosylmethione:2-demthylmenaquinole methyltransferase (menaquinone 8), EC 2.1.1.163
   2-Demethylmenaquinol 8 + S-Adenosyl-L-methionine => S-Adenosyl-L-homocysteine + H+ + Menaquinol 8  (cytosol)
   Genes: ubiE [WP_004385518_1]

24. Hydroxybenzoate octaprenyltransferase, EC 2.5.1.39
   4-Hydroxybenzoate + All-trans-Octaprenyl diphosphate => 3-Octaprenyl-4-hydroxybenzoate + Diphosphate  (cytosol)
   Genes: ubiA [WP_007888881_1]

25. Octaprenyl-hydroxybenzoate decarboxylase, EC 4.1.1.98
   3-Octaprenyl-4-hydroxybenzoate + H+ => 2-Octaprenylphenol + CO2  (cytosol)
   Genes: CsakCS931_RS02100 [WP_007869579_1] or ubiD [WP_007891413_1] or WP_007894573.1 or (CsakCS931_RS02100 [WP_007869579_1] and ubiD [WP_007891413_1])

26. 2-Octaprenylphenol hydroxylase
   2-Octaprenylphenol + 0.5 O2 => 2-Octaprenyl-6-hydroxyphenol  (cytosol)
   Genes: ubiB [WP_007891403_1]

27. Undecaprenyl diphosphate synthase, EC 2.5.1, 2.5.1.31, 2.5.1.
   Farnesyl diphosphate + 8 Isopentenyl diphosphate => 8 Diphosphate + Undecaprenyl diphosphate  (cytosol)
   Genes: ispU [WP_004386134_1]

28. Isopentenyl-diphosphate D-isomerase, EC 5.3.3.2
   Isopentenyl diphosphate <=> Dimethylallyl diphosphate  (cytosol)
   Genes: yfcD [WP_004387823_1] or WP_029039009.1

29. 1-hydroxy-2-methyl-2-(E)-butenyl 4-diphosphate reductase (ipdp), EC 1.17.1.2
   H+ + 1-hydroxy-2-methyl-2-(E)-butenyl 4-diphosphate + NADH => H2O + Isopentenyl diphosphate + NAD+  (cytosol)
   Genes: rpsA [WP_004387354_1] or ispH [WP_014729624_1]

30. 2C-methyl-D-erythritol 2,4 cyclodiphosphate dehydratase
   2-C-methyl-D-erythritol 2,4-cyclodiphosphate + 2 Flavodoxin reduced + H+ => 2 Flavodoxin semi oxidized + 1-hydroxy-2-methyl-2-(E)-butenyl 4-diphosphate + H2O  (cytosol)
   Genes: (fldB [WP_004385676_1] and ispG [WP_004386976_1]) or (ispG [WP_004386976_1] and WP_071601465.1)

31. Pyridoxine 5'-phosphate synthase
   1-deoxy-D-xylulose 5-phosphate + NAD+ + O-Phospho-4-hydroxy-L-threonine => CO2 + H+ + 2 H2O + NADH + Pyridoxine 5'-phosphate + Phosphate  (cytosol)
   Genes: pdxJ [WP_004387383_1] and pdxA [WP_029039495_1]

32. Pyridoxine 5'-phosphate oxidase, EC 1.4.3.5
   O2 + Pyridoxine 5'-phosphate => Hydrogen peroxide + Pyridoxal 5'-phosphate  (cytosol)
   Genes: pdxH [WP_004386092_1] or nnr [WP_029039341_1]

33. D-alanine transaminase
   D-Alanine + Pyridoxal 5'-phosphate => Pyridoxamine 5'-phosphate + Pyruvate  (cytosol)
   Genes: WP_007888482.1 or glyA [WP_007897240_1] or (WP_007888482.1 and glyA [WP_007897240_1])

34. Hypothetical enyme, EC 3.1.3.74
   H2O + Pyridoxamine 5'-phosphate => Phosphate + Pyridoxamine  (cytosol)
   Genes: CsakCS931_RS10195 [WP_004387185_1]

35. Pyridoxamine kinase, EC 2.7.1.35
   ATP + Pyridoxamine => ADP + H+ + Pyridoxamine 5'-phosphate  (cytosol)

36. Pyridoxamine 5'-phosphate oxidase, EC 1.4.3.5
   H2O + O2 + Pyridoxamine 5'-phosphate => Hydrogen peroxide + Ammonium + Pyridoxal 5'-phosphate  (cytosol)
   Genes: pdxH [WP_004386092_1] or nnr [WP_029039341_1]

37. Alanine transaminase
   L-Alanine + Pyridoxal 5'-phosphate => Pyridoxamine 5'-phosphate + Pyruvate  (cytosol)
   Genes: WP_007888482.1 or glyA [WP_007897240_1] or (WP_007888482.1 and glyA [WP_007897240_1])

38. Pyridoxal 5-phosphate phosphatase, EC 3.1.3.74
   H2O + Pyridoxal 5'-phosphate => Phosphate + Pyridoxal  (cytosol)
   Genes: CsakCS931_RS10195 [WP_004387185_1] or yigL [WP_004388405_1] or CsakCS931_RS09790 [WP_007888523_1] or cof [WP_007902844_1]

39. Pyridoxal kinase, EC 2.7.1.35
   ATP + Pyridoxal => ADP + H+ + Pyridoxal 5'-phosphate  (cytosol)
   Genes: pdxY [WP_007891793_1]

40. Pyridoxine 5-phosphate phosphatase, EC 3.1.3.74
   H2O + Pyridoxine 5'-phosphate => Phosphate + Pyridoxine  (cytosol)
   Genes: CsakCS931_RS10195 [WP_004387185_1] or CsakCS931_RS09790 [WP_007888523_1]

41. Thiazole phosphate synthesis
   ATP + L-Cysteine + 1-deoxy-D-xylulose 5-phosphate + L-Tyrosine => 4-Methyl-5-(2-phosphoethyl)-thiazole + L-Alanine + AMP + CO2 + H+ + H2O + Diphosphate + 4-Hydroxy-benzyl alcohol  (cytosol)
   Genes: WP_029039072.1 or (CsakCS931_RS00365 [WP_004386456_1] and CsakCS931_RS00370 [WP_004386457_1] and CsakCS931_RS13810 [WP_007872928_1] and CsakCS931_RS01430 [WP_007893755_1] and nrdH [WP_007894667_1] and WP_007894668.1) or (thiS [WP_004388106_1] and thiH [WP_007896369_1] and iscS [WP_007897249_1] and thiI [WP_007902192_1] and WP_029039596.1 and thiG [WP_029039597_1])

42. Thiamine-phosphate diphosphorylase, EC 2.5.1.3
   2-Methyl-4-amino-5-hydroxymethylpyrimidine diphosphate + 4-Methyl-5-(2-phosphoethyl)-thiazole + H+ => Diphosphate + Thiamin monophosphate  (cytosol)
   Genes: thiE [WP_029039595_1]

43. Thiamine-phosphate kinase, EC 2.7.4.16
   ATP + Thiamin monophosphate => ADP + Thiamine diphosphate  (cytosol)
   Genes: thiI [WP_007902192_1] or WP_029039072.1

44. 2-oxoglutarate decarboxylase, EC 4.1.1.71
   2-Oxoglutarate + H+ + Thiamine diphosphate => CO2 + Succinate semialdehyde-thiamin diphosphate anion  (cytosol)
   Genes: menD [WP_007900910_1]

45. 2-succinyl-6-hydroxy-2,4-cyclohexadiene 1-carboxylate synthase
   Isochorismate + Succinate semialdehyde-thiamin diphosphate anion => 2-Succinyl-6-hydroxy-2,4-cyclohexadiene-1-carboxylate + Pyruvate + Thiamine diphosphate  (cytosol)
   Genes: menD [WP_007900910_1]

46. O-succinylbenzoate-CoA synthase, EC 4.2.1.113
   2-Succinyl-6-hydroxy-2,4-cyclohexadiene-1-carboxylate => H2O + O-Succinylbenzoate  (cytosol)
   Genes: WP_007900904.1

47. O-succinylbenzoate-CoA ligase, EC 6.2.1.26
   ATP + CoA + O-Succinylbenzoate => AMP + Diphosphate + O-Succinylbenzoyl-CoA  (cytosol)
   Genes: WP_007900896.1

48. 1,4-dihydroxy-2-napthoyl-CoA synthase
   H+ + O-Succinylbenzoyl-CoA => 1,4-dihydroxy-2-napthoyl-CoA + H2O  (cytosol)
   Genes: menB [WP_007900906_1]

49. 1,4-dihydroxy-2-napthoyl-CoA thioesterase
   1,4-dihydroxy-2-napthoyl-CoA + H2O => CoA + 1,4-Dihydroxy-2-naphthoate + H+  (cytosol)
   Genes: WP_007893723.1

50. Naphthoate synthase, EC 4.1.3.36
   O-Succinylbenzoyl-CoA => CoA + 1,4-Dihydroxy-2-naphthoate  (cytosol)
   Genes: menB [WP_007900906_1]

51. Thiamin pyrophosphatase, EC 3.6.1.15
   H2O + Thiamine diphosphate => H+ + Phosphate + Thiamin monophosphate  (cytosol)
   Genes: CsakCS931_RS08005 [WP_004387964_1]

52. Thiazole phosphate synthesis
   ATP + Dehydroglycine + 1-deoxy-D-xylulose 5-phosphate + H+ + IscS with bound sulfur + NADPH => 4-Methyl-5-(2-phosphoethyl)-thiazole + AMP + CO2 + 2 H2O + IscS sulfur acceptor protein + NADP+ + Diphosphate  (cytosol)
   Genes: thiS [WP_004388106_1] and thiH [WP_007896369_1] and iscS [WP_007897249_1] and thiI [WP_007902192_1] and WP_029039596.1

53. ISC Cysteine desulfuration
   L-Cysteine + IscS sulfur acceptor protein => L-Alanine + IscS with bound sulfur  (cytosol)
   Genes: iscS [WP_007897249_1]

54. ISC [2Fe-2S] regeneration
   [2Fe-1S] desulfurated iron-sulfur cluster + IscS with bound sulfur + IscU scaffold protein => 4 H+ + IscS sulfur acceptor protein + IscU with bound [2Fe-2S] cluster  (cytosol)
   Genes: iscU [WP_004385925_1] and iscS [WP_007897249_1]

55. ISC [2Fe-2S] Synthesis II
   FADH2 + 2 Fe2+ + 2 IscS with bound sulfur + IscU with bound [2Fe-2S] cluster => FAD + 6 H+ + 2 IscS sulfur acceptor protein + IscU with two bound [2Fe-2S] clusters  (cytosol)
   Genes: iscU [WP_004385925_1] and cyaY [WP_007704482_1] and iscS [WP_007897249_1]

56. ISC [4Fe-4S] Reduction
   FADH2 + 2 H+ + IscU with two bound [2Fe-2S] clusters => FAD + IscU with bound [4Fe-4S] cluster  (cytosol)
   Genes: iscU [WP_004385925_1]

57. ISC [4Fe-4S] Transfer
   4 H+ + IscU with bound [4Fe-4S] cluster => [4Fe-4S] iron-sulfur cluster + IscU scaffold protein  (cytosol)
   Genes: iscU [WP_004385925_1] and iscA [WP_004385926_1]

58. Iron-sulfur cluster damage (peroxide, spontaneous)
   2 [4Fe-4S] iron-sulfur cluster + 2 H+ + Hydrogen peroxide => 2 [3Fe-4S] damaged iron-sulfur cluster + 2 Fe3+ + 2 H2O  (cytosol)
   Genes: none (spontaneous)

59. Iron-sulfur cluster repair
   [3Fe-4S] damaged iron-sulfur cluster + Fe2+ => [4Fe-4S] iron-sulfur cluster  (cytosol)
   Genes: ytfE [WP_007887449_1]

60. Iron-sulfur cluster damage (nitrous oxide, spontaneous)
   2 [4Fe-4S] iron-sulfur cluster + 2 H+ + 2 Nitric oxide => 2 [3Fe-4S] damaged iron-sulfur cluster + 2 Fe3+ + H2O + Nitrous oxide  (cytosol)
   Genes: none (spontaneous)

61. Fe(III) reduction
   FADH2 + 2 Fe3+ => FAD + 2 Fe2+ + 2 H+  (cytosol)
   Genes: fre [WP_007891415_1]

62. Ferrochelatase, EC 4.99.1.1
   Fe2+ + Protoporphyrin => 2 H+ + Protoheme  (cytosol)
   Genes: hemH [WP_029039165_1]

63. SUF [2Fe-2S] Synthesis II
   ATP + FADH2 + 2 Fe2+ + H2O + SufBCD with bound [2Fe-2S] cluster + 2 SufSE with bound sulfur => ADP + FAD + 7 H+ + Phosphate + SufBCD with two bound [2Fe-2S] clusters + 2 SufSE sulfur acceptor complex  (cytosol)
   Genes: sufS [WP_004386230_1] and sufC [WP_004386232_1] and sufB [WP_004386233_1] and cyaY [WP_007704482_1] and sufE [WP_007783745_1] and WP_029038962.1

64. SUF [4Fe-4S] Reduction
   FADH2 + 2 H+ + SufBCD with two bound [2Fe-2S] clusters => FAD + SufBCD with bound [4Fe-4S] cluster  (cytosol)
   Genes: sufC [WP_004386232_1] and sufB [WP_004386233_1] and WP_029038962.1

65. SUF [4Fe-4S] Transfer
   4 H+ + SufBCD with bound [4Fe-4S] cluster => [4Fe-4S] iron-sulfur cluster + SufBCD scaffold complex  (cytosol)
   Genes: sufC [WP_004386232_1] and sufB [WP_004386233_1] and sufA [WP_004386234_1] and WP_029038962.1

66. Lipoate synthase
   [4Fe-4S] iron-sulfur cluster + 2 S-Adenosyl-L-methionine + H+ + NAD+ + Octanoate (protein bound) => [2Fe-2S] iron-sulfur cluster + 2 5'-Deoxyadenosine + 2 Fe2+ + Lipoate (protein bound) + 2 L-Methionine + NADH  (cytosol)
   Genes: lipA [WP_004387213_1]

67. Biotin synthase
   [2Fe-2S] iron-sulfur cluster + S-Adenosyl-L-methionine + Dethiobiotin => [2Fe-1S] desulfurated iron-sulfur cluster + Biotin + 5'-Deoxyadenosine + H+ + L-Methionine  (cytosol)
   Genes: bioB [WP_004385710_1]

68. SUF [2Fe-2S] regeneration
   [2Fe-1S] desulfurated iron-sulfur cluster + ATP + H2O + SufBCD scaffold complex + SufSE with bound sulfur => ADP + 5 H+ + Phosphate + SufBCD with bound [2Fe-2S] cluster + SufSE sulfur acceptor complex  (cytosol)
   Genes: sufS [WP_004386230_1] and sufC [WP_004386232_1] and sufB [WP_004386233_1] and sufE [WP_007783745_1] and WP_029038962.1

69. SUF [2Fe-2S] Transfer
   4 H+ + SufBCD with bound [2Fe-2S] cluster => [2Fe-2S] iron-sulfur cluster + SufBCD scaffold complex  (cytosol)
   Genes: sufC [WP_004386232_1] and sufB [WP_004386233_1] and sufA [WP_004386234_1] and WP_029038962.1

70. SUF Cysteine desulfuration
   L-Cysteine + SufSE sulfur acceptor complex => L-Alanine + SufSE with bound sulfur  (cytosol)
   Genes: sufS [WP_004386230_1] and sufE [WP_007783745_1]

71. Biotin synthase, EC 2.8.1.6
   Dethiobiotin + 2 Sulfur <=> Biotin + Hydrogen sulfide  (cytosol)

72. 5'-deoxyadenosine nuclosidase
   5'-Deoxyadenosine + H2O => 5'-deoxyribose + Adenine  (cytosol)
   Genes: mtnN [WP_007896708_1]

73. Sirohydrochlorin ferrochelatase, EC 4.99.1.4
   Fe2+ + Sirohydrochlorin => 3 H+ + Siroheme  (cytosol)
   Genes: cysG [WP_007899736_1] or cysG [WP_029039222_1]

74. ISC [2Fe-2S] Transfer
   4 H+ + IscU with bound [2Fe-2S] cluster => [2Fe-2S] iron-sulfur cluster + IscU scaffold protein  (cytosol)
   Genes: iscU [WP_004385925_1] and iscA [WP_004385926_1]

75. MoaD sulfuration (nadh, assumed)
   IscS with bound sulfur + MoaD Protein with bound AMP + NADH => AMP + IscS sulfur acceptor protein + MoaD Protein with thiocarboxylate + NAD+  (cytosol)
   Genes: moaD [WP_004387503_1] and iscS [WP_007897249_1]

76. Molybdopterin synthase
   Cyclic pyranopterin monophosphate + Cu2+ + 2 MoaD Protein with thiocarboxylate => 5 H+ + 2 MoaD Protein with carboxylate + Molybdopterin  (cytosol)
   Genes: moaD [WP_004387503_1] and moaE [WP_007896449_1]

77. Molybdopterin synthase sulfurylase
   ATP + H+ + MoaD Protein with carboxylate => MoaD Protein with bound AMP + Diphosphate  (cytosol)
   Genes: moeB [WP_007889247_1]

78. Molybdopterin adenylyltransferase, EC 2.7.7.75
   ATP + H+ + Molybdopterin => Adenylated molybdopterin + Diphosphate  (cytosol)
   Genes: moaB [WP_004387505_1] or mog [WP_012125810_1]

79. Bis-molybdenum cofactor synthase
   Molybdenum cofactor + Adenylated molybdopterin => AMP + Bis-molybdenum cofactor + Cu2+  (cytosol)
   Genes: moeA [WP_007889230_1]

80. Bis-molybdopterin guanine dinucleotide synthase (single GDP)
   Bis-molybdenum cofactor + GTP + H+ => Bis-molybdopterin mono-guanine dinucleotide + Diphosphate  (cytosol)
   Genes: mobA [WP_007887593_1] or (mobA [WP_007887593_1] and mobB [WP_046622980_1])

81. Bis-molybdopterin guanine dinucleotide synthase
   Bis-molybdopterin mono-guanine dinucleotide + GTP + H+ => Bis-molybdopterin guanine dinucleotide + Diphosphate  (cytosol)
   Genes: mobA [WP_007887593_1] or (mobA [WP_007887593_1] and mobB [WP_046622980_1])

82. Molybdenum cofactor synthase
   2 H+ + Molybdate + Adenylated molybdopterin => AMP + Cu2+ + H2O + Molybdenum cofactor  (cytosol)
   Genes: moeA [WP_007889230_1]

83. Gamma-glutamylcysteine synthetase, EC 6.3.2.2
   ATP + L-Cysteine + L-Glutamate => ADP + Gamma-L-Glutamyl-L-cysteine + H+ + Phosphate  (cytosol)
   Genes: gshA [WP_007894603_1]

84. Glutathione synthetase, EC 6.3.2.3
   ATP + Gamma-L-Glutamyl-L-cysteine + Glycine => ADP + Reduced glutathione + H+ + Phosphate  (cytosol)
   Genes: gshB [WP_029039025_1]

85. Formaldehyde glutathione ligase (spontaneous), EC 4.4.1.22
   Formaldehyde + Reduced glutathione <=> Hydroxymethylglutathione  (cytosol)
   Genes: none (spontaneous)

86. Formaldehyde dehydrogenase, EC 1.1.1, 1.1.1.284
   Hydroxymethylglutathione + NAD+ <=> S-Formylglutathione + H+ + NADH  (cytosol)
   Genes: CsakCS931_RS05560 [WP_007901873_1]

87. S-Formylglutathione hydralase, EC 3.1.2.12
   S-Formylglutathione + H2O => Formate + Reduced glutathione + H+  (cytosol)
   Genes: fghA [WP_007899448_1]

88. Glutathione oxidoreductase, EC 1.8.1.7
   Oxidized glutathione + H+ + NADPH <=> 2 Reduced glutathione + NADP+  (cytosol)
   Genes: WP_007852840.1

89. Glutamyl-tRNA synthetase, EC 6.1.1.24
   ATP + L-Glutamate + TRNA (Glu) => AMP + L-Glutamyl-tRNA(Glu) + Diphosphate  (cytosol)
   Genes: WP_007896728.1 or WP_029039427.1

90. Glutamyl-tRNA reductase, EC 1.2.1.70
   L-Glutamyl-tRNA(Glu) + H+ + NADPH => L-Glutamate 1-semialdehyde + NADP+ + TRNA (Glu)  (cytosol)
   Genes: WP_029039144.1

91. Glutamate-1-semialdehyde aminotransferase, EC 5.4.3.8
   L-Glutamate 1-semialdehyde <=> 5-Amino-4-oxopentanoate  (cytosol)
   Genes: hemL [WP_004386151_1]

92. Porphobilinogen synthase, EC 4.2.1.24
   2 5-Amino-4-oxopentanoate => H+ + 2 H2O + Porphobilinogen  (cytosol)
   Genes: hemB [WP_004386863_1]

93. Hydroxymethylbilane synthase, EC 4.3.1.8
   H2O + 4 Porphobilinogen => Hydroxymethylbilane + 4 Ammonium  (cytosol)
   Genes: hemC [WP_007872586_1]

94. Uroporphyrinogen-III synthase, EC 4.2.1.75
   Hydroxymethylbilane => H2O + Uroporphyrinogen III  (cytosol)
   Genes: hemD [WP_007872582_1]

95. Uroporphyrinogen methyltransferase, EC 2.1.1.107
   2 S-Adenosyl-L-methionine + Uroporphyrinogen III => 2 S-Adenosyl-L-homocysteine + Dihydrosirohydrochlorin + H+  (cytosol)
   Genes: cysG [WP_007899736_1] or hemX [WP_014729815_1] or cysG [WP_029039222_1]

96. Sirohydrochlorin dehydrogenase (NAD), EC 1.3.1.76
   Dihydrosirohydrochlorin + NAD+ => H+ + NADH + Sirohydrochlorin  (cytosol)
   Genes: cysG [WP_007899736_1] or cysG [WP_029039222_1]

97. Uroporphyrinogen decarboxylase (uroporphyrinogen III), EC 4.1.1.37
   4 H+ + Uroporphyrinogen III => 4 CO2 + Coproporphyrinogen III  (cytosol)
   Genes: WP_007896374.1

98. Coproporphyrinogen oxidase (O2 required), EC 1.3.3.3
   Coproporphyrinogen III + 2 H+ + O2 => 2 CO2 + 2 H2O + Protoporphyrinogen IX  (cytosol)
   Genes: hemF [WP_004388566_1] or mnmL [WP_007902691_1]

99. Protoporphyrinogen oxidase (aerobic), EC 1.3.3.4
   1.5 O2 + Protoporphyrinogen IX => 3 H2O + Protoporphyrin  (cytosol)
   Genes: hemG [WP_004385501_1] or prmC [WP_007892451_1]

100. Protoporphyrinogen oxidase (anaerobic), EC 1.3.3.4
   3 Fumarate + Protoporphyrinogen IX => Protoporphyrin + 3 Succinate  (cytosol)
   Genes: hemG [WP_004385501_1]

101. Oxygen Independent coproporphyrinogen-III oxidase, EC 1.3.99.22
   2 S-Adenosyl-L-methionine + Coproporphyrinogen III => 2 CO2 + 2 5'-Deoxyadenosine + 2 L-Methionine + Protoporphyrinogen IX  (cytosol)
   Genes: WP_007887582.1 or hemW [WP_029039024_1]

102. O-Phospho-4-hydroxy-L-threonine:2-oxoglutarate aminotransferase, EC 2.6.1.52
   L-Glutamate + 2-Oxo-3-hydroxy-4-phosphobutanoate <=> 2-Oxoglutarate + O-Phospho-4-hydroxy-L-threonine  (cytosol)
   Genes: serC [WP_004387356_1]

103. 2-succinyl-5-enolpyruvyl-6-hydroxy-3-cyclohexene-1-carboxylate synthase, EC 2.2.1.9
   2-Oxoglutarate + H+ + Isochorismate => 2-succinyl-5-enolpyruvyl-6-hydroxy-3-cyclohexene-1-carboxylate + CO2  (cytosol)
   Genes: menD [WP_007900910_1]

104. 2-succinyl-6-hydroxy-2,4-cyclohexadiene 1-carboxylate synthase, EC 4.2.99.20
   2-succinyl-5-enolpyruvyl-6-hydroxy-3-cyclohexene-1-carboxylate => 2-Succinyl-6-hydroxy-2,4-cyclohexadiene-1-carboxylate + Pyruvate  (cytosol)
   Genes: menH [WP_007900908_1]

105. 4-Hydroxy-L-threonine synthase, EC 4.2.3.1
   H2O + O-Phospho-4-hydroxy-L-threonine => 4-Hydroxy-L-threonine + Phosphate  (cytosol)
   Genes: WP_007889157.1

106. 4-Hydroxy-L-threonine kinase, EC 2.7.1
   4-Hydroxy-L-threonine + ATP => ADP + H+ + O-Phospho-4-hydroxy-L-threonine  (cytosol)
   Genes: thrB [WP_007889159_1]

107. 4-amino-2-methyl-5-phosphomethylpyrimidine synthetase
   5-amino-1-(5-phospho-D-ribosyl)imidazole + H2O => 4-Amino-2-methyl-5-phosphomethylpyrimidine + 2 Formate + 4 H+  (cytosol)
   Genes: thiC [WP_007896373_1]

108. Phosphomethylpyrimidine kinase, EC 2.7.4.7
   4-Amino-2-methyl-5-phosphomethylpyrimidine + ATP => 2-Methyl-4-amino-5-hydroxymethylpyrimidine diphosphate + ADP  (cytosol)
   Genes: thiD [WP_007903000_1]

109. 2-Methyl-4-amino-5-hydroxymethylpyrimidine diphosphatase
   2-Methyl-4-amino-5-hydroxymethylpyrimidine diphosphate + H2O => 4-Amino-2-methyl-5-phosphomethylpyrimidine + H+ + Phosphate  (cytosol)
   Genes: CsakCS931_RS08005 [WP_004387964_1] or cof [WP_007902844_1]

110. 4-amino-2-methyl-5-phosphomethylpyrimidine synthetase
   5-amino-1-(5-phospho-D-ribosyl)imidazole + H2O + NAD+ => 4-Amino-2-methyl-5-phosphomethylpyrimidine + 2 Formate + 3 H+ + NADH  (cytosol)
   Genes: thiC [WP_007896373_1]

111. Aspartate 1-decarboxylase, EC 4.1.1.15
   L-Aspartate + H+ => Beta-Alanine + CO2  (cytosol)
   Genes: panD [WP_004387652_1]

112. Pantothenate synthase, EC 6.3.2.1
   Beta-Alanine + ATP + (R)-Pantoate => AMP + H+ + (R)-Pantothenate + Diphosphate  (cytosol)
   Genes: WP_007896734.1

113. Pantothenate kinase, EC 2.7.1.33
   ATP + (R)-Pantothenate => D-4'-Phosphopantothenate + ADP + H+  (cytosol)
   Genes: WP_032803440.1

114. Phosphopantothenate-cysteine ligase, EC 6.3.2.5
   D-4'-Phosphopantothenate + CTP + L-Cysteine => N-((R)-4-Phosphopantothenoyl)-L-cysteine + CMP + H+ + Diphosphate  (cytosol)
   Genes: coaBC [WP_029039180_1]

115. Phosphopantothenoylcysteine decarboxylase, EC 4.1.1.36
   N-((R)-4-Phosphopantothenoyl)-L-cysteine + H+ => CO2 + Pantetheine 4'-phosphate  (cytosol)
   Genes: coaBC [WP_029039180_1]

116. Pantetheine-phosphate adenylyltransferase, EC 2.7.7.3
   ATP + H+ + Pantetheine 4'-phosphate => Dephospho-CoA + Diphosphate  (cytosol)
   Genes: coaD [WP_007894823_1] or WP_029038995.1

117. Dephospho-CoA kinase, EC 2.7.1.24
   ATP + Dephospho-CoA => ADP + CoA + H+  (cytosol)
   Genes: coaE [WP_007892867_1]

118. L-aspartate oxidase
   L-Aspartate + Ubiquinone-8 => H+ + Iminoaspartate + Ubiquinol-8  (cytosol)
   Genes: nadB [WP_007897211_1]

119. L-aspartate oxidase, EC 1.5.99
   L-Aspartate + Fumarate => H+ + Iminoaspartate + Succinate  (cytosol)
   Genes: nadB [WP_007897211_1]

120. L-aspartate oxidase, EC 1.4.3.16
   L-Aspartate + O2 => H+ + Hydrogen peroxide + Iminoaspartate  (cytosol)
   Genes: nadB [WP_007897211_1]

121. Biotin synthase (ala-L producing)
   L-Cysteine + Dethiobiotin => L-Alanine + Biotin + 2 H+  (cytosol)
   Genes: bioB [WP_004385710_1]

122. Biotin synthase, EC 2.8.1.6
   S-Adenosyl-L-methionine + Dethiobiotin + Sulfur => Biotin + 5'-Deoxyadenosine + H+ + L-Methionine  (cytosol)
   Genes: bioB [WP_004385710_1]

123. Cobinamide adenyltransferase, EC 2.5.1.17
   ATP + Cobinamide + H+ <=> Adenosyl cobinamide + Inorganic triphosphate  (cytosol)
   Genes: WP_007902644.1

124. Cob(I)alamin adenosyltransferase, EC 2.5.1.17
   ATP + Cob(I)alamin + H+ <=> Adenosylcobalamin + Inorganic triphosphate  (cytosol)
   Genes: WP_007902644.1

125. Cobinamide adenyltransferase
   ATP + Cobinamide + H2O => Adenosyl cobinamide + Phosphate + Diphosphate  (cytosol)
   Genes: WP_007902644.1

126. Cob(I)alamin adenosyltransferase, EC 2.5.1.17
   ATP + Cob(I)alamin + H2O => Adenosylcobalamin + Phosphate + Diphosphate  (cytosol)
   Genes: WP_007902644.1

127. Chorismate pyruvate lyase, EC 4.1.3.40
   Chorismate => 4-Hydroxybenzoate + Pyruvate  (cytosol)
   Genes: ubiC [WP_004388585_1]

128. Cyclic pyranopterin monophosphate synthase, EC 4.1.99.18
   GTP + H2O => Cyclic pyranopterin monophosphate + Diphosphate  (cytosol)
   Genes: moaC [WP_004387504_1] and moaA [WP_004387506_1]

129. 3,4-Dihydroxy-2-butanone-4-phosphate synthase, EC 4.1.99.12
   D-Ribulose 5-phosphate => 3,4-dihydroxy-2-butanone 4-phosphate + Formate + H+  (cytosol)
   Genes: WP_029039019.1

130. Riboflavin synthase, EC 2.5.1.78
   4-(1-D-Ribitylamino)-5-aminouracil + 3,4-dihydroxy-2-butanone 4-phosphate => 6,7-Dimethyl-8-(1-D-ribityl)lumazine + 2 H2O + Phosphate  (cytosol)
   Genes: CsakCS931_RS06885 [WP_007891842_1]

131. Riboflavin synthase, EC 2.5.1.9
   2 6,7-Dimethyl-8-(1-D-ribityl)lumazine => 4-(1-D-Ribitylamino)-5-aminouracil + Riboflavin  (cytosol)
   Genes: ribH [WP_004387754_1]

132. Flavin reductase, EC 1.5.1.41
   H+ + NADPH + Riboflavin => NADP+ + Reduced riboflavin  (cytosol)
   Genes: fre [WP_007891415_1] or (cysI [WP_029039223_1] and cysJ [WP_029039224_1])

133. Flavin reductase (NAD), EC 1.5.1.41
   H+ + NADH + Riboflavin => NAD+ + Reduced riboflavin  (cytosol)
   Genes: fre [WP_007891415_1]

134. Riboflavin kinase, EC 2.7.1.26
   ATP + Riboflavin => ADP + FMN + H+  (cytosol)
   Genes: ribF [WP_007864140_1]

135. FMN adenylyltransferase, EC 2.7.7.2
   ATP + FMN + H+ => FAD + Diphosphate  (cytosol)
   Genes: ribF [WP_007864140_1]

136. FMN reductase, EC 1.5.1.42
   FMN + H+ + NADH => Reduced FMN + NAD+  (cytosol)
   Genes: ssuE [WP_004388168_1] or fre [WP_007891415_1] or WP_029038939.1

137. FMN reductase, EC 1.5.1.39
   FMN + H+ + NADPH => Reduced FMN + NADP+  (cytosol)
   Genes: ssuE [WP_004388168_1] or fre [WP_007891415_1] or (cysI [WP_029039223_1] and cysJ [WP_029039224_1])

138. 2,3-dihydroxybenzoylserine hydrolase
   2,3-dihydroxybenzoylserine + H2O => 2,3-Dihydroxybenzoate + L-Serine  (cytosol)

139. 2,3-dihydro-2,3-dihydroxybenzoate dehydrogenase, EC 1.3.1.28
   2,3-Dihydro-2,3-dihydroxybenzoate + NAD+ <=> 2,3-Dihydroxybenzoate + H+ + NADH  (cytosol)
   Genes: CsakCS931_RS06270 [WP_007888785_1] or entA [WP_007893801_1]

140. 2,3-dihydroxybenzoate adenylate synthase, EC 2.7.7.58
   2,3-Dihydroxybenzoate + ATP + H+ => (2,3-Dihydroxybenzoyl)adenylate + Diphosphate  (cytosol)
   Genes: WP_007893805.1

141. Enterochelin synthase
   3 (2,3-Dihydroxybenzoyl)adenylate + 3 L-seryl-AMP => 6 AMP + Enterochelin + 9 H+  (cytosol)
   Genes: WP_007893606.1

142. Enterochelin synthase
   3 (2,3-Dihydroxybenzoyl)adenylate + 3 L-seryl-AMP => 6 AMP + Enterochelin + 6 H+  (cytosol)
   Genes: WP_007893606.1

143. 2,3-dihydroxybenzoate adenylate synthase, EC 2.7.7.58
   2,3-Dihydroxybenzoate + ATP => (2,3-Dihydroxybenzoyl)adenylate + Diphosphate  (cytosol)
   Genes: WP_007893805.1

144. (L-seryl)adenylate synthase
   ATP + H+ + L-Serine <=> Diphosphate + L-seryl-AMP  (cytosol)
   Genes: WP_007893620.1

145. 1-Deoxy-D-xylulose kinase, EC 2.7.1
   ATP + 1-deoxy-D-xylulose => ADP + 1-deoxy-D-xylulose 5-phosphate + H+  (cytosol)
   Genes: xylB [WP_007895570_1]

146. Erythrose 4-phosphate dehydrogenase, EC 1.2.1.72
   D-Erythrose 4-phosphate + H2O + NAD+ <=> 4-Phospho-D-erythronate + 2 H+ + NADH  (cytosol)
   Genes: gapA [WP_004386625_1] or gap [WP_007887986_1] or epd [WP_007892635_1]

147. Erythronate 4-phosphate (4per) dehydrogenase, EC 1.1.1.290
   4-Phospho-D-erythronate + NAD+ <=> H+ + NADH + 2-Oxo-3-hydroxy-4-phosphobutanoate  (cytosol)
   Genes: pdxB [WP_007892028_1]

148. FAD reductase, EC 1.5.1.45
   FAD + H+ + NADH => FADH2 + NAD+  (cytosol)
   Genes: fre [WP_007891415_1] or thiM [WP_029039288_1]

149. FAD reductase, EC 1.5.1.45
   FAD + H+ + NADPH => FADH2 + NADP+  (cytosol)
   Genes: cysI [WP_029039223_1] and cysJ [WP_029039224_1]

150. GDP diphosphokinase, EC 2.7.6.5
   ATP + GDP => AMP + H+ + Guanosine 3',5'-bis(diphosphate)  (cytosol)
   Genes: relA [WP_004386865_1] or spoT [WP_007894835_1]

151. Guanosine-3',5'-bis(diphosphate) 3'-diphosphatase, EC 3.1.7.2
   H2O + Guanosine 3',5'-bis(diphosphate) => GDP + Diphosphate  (cytosol)
   Genes: spoT [WP_007894835_1]

152. Glutathione hydralase (periplasmic), EC 3.4.19, 3.4.19.13
   Reduced glutathione + H2O => Cys-Gly + L-Glutamate  (periplasm)
   Genes: WP_007899874.1

153. GTP cyclohydrolase I, EC 3.5.4.16
   GTP + H2O => 2-Amino-4-hydroxy-6-(erythro-1,2,3-trihydroxypropyl)dihydropteridine triphosphate + Formate + H+  (cytosol)
   Genes: folE [WP_004387461_1]

154. Dihydroneopterin triphosphate pyrophosphatase, EC 3.6.1.67
   2-Amino-4-hydroxy-6-(erythro-1,2,3-trihydroxypropyl)dihydropteridine triphosphate + H2O => Dihydroneopterin monophosphate + H+ + Diphosphate  (cytosol)
   Genes: rppH [WP_004385951_1] or recQ [WP_007872621_1] or mutT [WP_007892871_1] or nudB [WP_007900726_1]

155. Dihydroneopterin monophosphate dephosphorylase, EC 3.6.1.-
   Dihydroneopterin monophosphate + H2O => Dihydroneopterin + Phosphate  (cytosol)
   Genes: rppH [WP_004385951_1] or WP_007871772.1 or recQ [WP_007872621_1]

156. Dihydroneopterin aldolase reversible, EC 4.1.2.25
   Dihydroneopterin <=> 6-hydroxymethyl dihydropterin + Glycolaldehyde  (cytosol)
   Genes: folB [WP_007707315_1]

157. 6-hydroxymethyl-dihydropterin pyrophosphokinase, EC 2.7.6.3
   6-hydroxymethyl dihydropterin + ATP => 6-hydroxymethyl-dihydropterin pyrophosphate + AMP + H+  (cytosol)
   Genes: folK [WP_007896731_1]

158. GTP cyclohydrolase II (25drapp), EC 3.5.4.25
   GTP + 3 H2O => 2,5-Diamino-6-(ribosylamino)-4-(3H)-pyrimidinone 5'-phosphate + Formate + 2 H+ + Diphosphate  (cytosol)
   Genes: ribA [WP_004387672_1]

159. Diaminohydroxyphosphoribosylaminopryrimidine deaminase (25drapp), EC 3.5.4.26
   2,5-Diamino-6-(ribosylamino)-4-(3H)-pyrimidinone 5'-phosphate + H+ + H2O => 5-Amino-6-(5'-phosphoribosylamino)uracil + Ammonium  (cytosol)
   Genes: ribD [WP_007902202_1]

160. 5-amino-6-(5-phosphoribosylamino)uracil reductase, EC 1.1.1.193
   5-Amino-6-(5'-phosphoribosylamino)uracil + H+ + NADPH => 5-Amino-6-(5'-phosphoribitylamino)uracil + NADP+  (cytosol)
   Genes: ribD [WP_007902202_1]

161. Pyrimidine phosphatase, EC 3.1.3.-
   5-Amino-6-(5'-phosphoribitylamino)uracil + H2O => 4-(1-D-Ribitylamino)-5-aminouracil + Phosphate  (cytosol)
   Genes: aceK [WP_029039416_1]

162. GTP diphosphokinase, EC 2.7.6.5
   ATP + GTP => AMP + Guanosine 3'-diphosphate 5'-triphosphate + H+  (cytosol)
   Genes: relA [WP_004386865_1]

163. Guanosine 3'-diphosphate 5'-triphosphate 3'-diphosphatase, EC 3.1.7.2
   Guanosine 3'-diphosphate 5'-triphosphate + H2O => GTP + Diphosphate  (cytosol)
   Genes: spoT [WP_007894835_1]

164. Guanosine-5'-triphosphate,3'-diphosphate diphosphatase, EC 3.6.1.40
   Guanosine 3'-diphosphate 5'-triphosphate + H2O => H+ + Phosphate + Guanosine 3',5'-bis(diphosphate)  (cytosol)
   Genes: gppA [WP_007892208_1] or ppx [WP_007900051_1]

165. Hydroxyethylthiazole kinase, EC 2.7.1.50
   4-Methyl-5-(2-hydroxyethyl)-thiazole + ATP => 4-Methyl-5-(2-phosphoethyl)-thiazole + ADP + H+  (cytosol)
   Genes: thiM [WP_029039288_1]

166. Hydroxymethylpyrimidine kinase (ATP), EC 2.7.1.49
   4-Amino-5-hydroxymethyl-2-methylpyrimidine + ATP => 4-Amino-2-methyl-5-phosphomethylpyrimidine + ADP + H+  (cytosol)
   Genes: cysZ [WP_007893740_1] or thiD [WP_007903000_1]

167. Isochorismate synthase, EC 5.4.4.2
   Chorismate <=> Isochorismate  (cytosol)
   Genes: WP_007893808.1 or menF [WP_007900918_1]

168. Isochorismatase, EC 3.3.2.1
   H2O + Isochorismate => 2,3-Dihydro-2,3-dihydroxybenzoate + Pyruvate  (cytosol)
   Genes: CsakCS931_RS01320 [WP_007893803_1]

169. Lipoate-ATP adenylate transferase, EC 2.7.7.63
   ATP + Lipoate => Lipoyl-AMP + Diphosphate  (cytosol)
   Genes: lplA [WP_007898240_1]

170. Lipoyl-adenylate protein ligase
   Lipoyl-AMP => AMP + Lipoate (protein bound)  (cytosol)
   Genes: lplA [WP_007898240_1]

171. Lipoyl(octanoyl) transferase
   H+ + Octanoyl-ACP (n-C8:0ACP) => Acyl carrier protein + Octanoate (protein bound)  (cytosol)
   Genes: lipB [WP_007902804_1]

172. 3-methyl-2-oxobutanoate hydroxymethyltransferase, EC 2.1.2.11
   3-Methyl-2-oxobutanoate + H2O + 5,10-Methylenetetrahydrofolate => 2-Dehydropantoate + 5,6,7,8-Tetrahydrofolate  (cytosol)
   Genes: panB [WP_007896732_1]

173. 2-dehydropantoate 2-reductase, EC 1.1.1.169
   2-Dehydropantoate + H+ + NADPH => NADP+ + (R)-Pantoate  (cytosol)
   Genes: ilvC [WP_004387272_1] or panE [WP_007902190_1]

174. NAD diphosphatase, EC 3.6.1.9
   H2O + NAD+ => AMP + 2 H+ + NMN  (cytosol)
   Genes: nudC [WP_004388101_1] or ligA [WP_029039426_1]

175. Nicotinamide-nucleotide adenylyltransferase, EC 2.7.7.18
   ATP + H+ + NMN => NAD+ + Diphosphate  (cytosol)
   Genes: nadR [WP_004385876_1] or nadD [WP_007900529_1]

176. NAD kinase, EC 2.7.1.23
   ATP + NAD+ => ADP + H+ + NADP+  (cytosol)
   Genes: WP_004387957.1

177. NAD nucleosidase, EC 3.5.1.-
   H2O + NAD+ => ADPribose + H+ + Nicotinamide  (cytosol)

178. Nicotinamidase, EC 3.5.1.19
   H2O + Nicotinamide => Nicotinate + Ammonium  (cytosol)
   Genes: CsakCS931_RS04045 [WP_004386303_1] or pncA [WP_007893943_1]

179. Nicotinic acid mononucleotide pyrophosphorylase, EC 6.3.4.21
   ATP + H2O + Nicotinate + 5-Phospho-alpha-D-ribose 1-diphosphate => ADP + Nicotinate D-ribonucleotide + Phosphate + Diphosphate  (cytosol)
   Genes: WP_029038927.1

180. NAD synthase (nh3), EC 6.3.1.5
   ATP + Deamino-NAD+ + Ammonium => AMP + H+ + NAD+ + Diphosphate  (cytosol)
   Genes: nadE [WP_004387342_1]

181. Nmn hydrolysis, EC 3.1.3.5
   H2O + NMN => Phosphate + N Ribosylnicotinamide C11H15N2O5  (extracellular space)
   Genes: queD [WP_004387911_1] or cysI [WP_029039223_1]

182. Octanoate non-lipoylated apo domain ligase
   ATP + H+ + Octanoate (n-C8:0) => AMP + Octanoate (protein bound) + Diphosphate  (cytosol)
   Genes: lplA [WP_007898240_1]

183. Ribosylnicotinamide kinase, EC 2.7.1.22
   ATP + N Ribosylnicotinamide C11H15N2O5 => ADP + H+ + NMN  (cytosol)
   Genes: nadR [WP_004385876_1] or WP_007894036.1

184. Thiamine kinase, EC 2.7.1.89
   ATP + Thiamin => ADP + H+ + Thiamin monophosphate  (cytosol)
   Genes: thiK [WP_007888911_1]

185. Tyrosine lyase, EC 4.1.99.19
   S-Adenosyl-L-methionine + NADPH + L-Tyrosine => P-Cresol + 5'-Deoxyadenosine + Dehydroglycine + H+ + L-Methionine + NADP+  (cytosol)
   Genes: thiG [WP_029039597_1]

Genes: CsakCS931_RS08005, cof, thrB, WP_007889157.1, mtnN, yceG, WP_007888933.1, CsakCS931_RS17745, pabB, WP_007888482.1, glyA, ubiE, rraA, WP_007776025.1, thiC, ribD, panD, nadB, moeA, mobA, mobB, bioB, WP_007902644.1, WP_042390681.1, ubiC, moaC, moaA, hemF, mnmL, WP_007887582.1, hemW, WP_029039019.1, CsakCS931_RS06270, entA, WP_007893805.1, folA, folM, WP_029039253.1, WP_007892464.1, menB, WP_007893723.1, folB, folP, ispA, CsakCS931_RS19405, rpsA, ispH, rppH, WP_007871772.1, recQ, mutT, nudB, coaE, ilvC, panE, ispC, dxs, xylB, gapA, gap, epd, WP_007893606.1, fre, thiM, cysI, cysJ, CsakCS931_RS05560, hemH, ytfE, ribF, ssuE, WP_029038939.1, hemL, relA, spoT, gshA, WP_029039144.1, WP_007896728.1, WP_029039427.1, crtB, WP_007852840.1, WP_007899874.1, gshB, folE, ribA, gppA, ppx, ubiA, cyoE, hemC, cysZ, thiD, folK, CsakCS931_RS10195, iscU, iscS, cyaY, iscA, WP_007893808.1, menF, CsakCS931_RS01320, yfcD, WP_029039009.1, lplA, lipB, lipA, ispG, fldB, WP_071601465.1, ispF, ispD, moaD, panB, moaB, mog, moaE, moeB, nudC, ligA, WP_004387957.1, nadE, WP_029038927.1, nadR, nadD, queD, CsakCS931_RS04045, pncA, nadC, WP_071602564.1, serC, CsakCS931_RS02100, ubiD, WP_007894573.1, ubiB, menD, WP_007896734.1, pdxH, nnr, pdxJ, pdxA, CsakCS931_RS09790, pdxB, aceK, WP_032803440.1, hemB, coaBC, hemG, prmC, coaD, WP_029038995.1, pdxY, yigL, nadA, CsakCS931_RS06885, ribH, WP_007894036.1, sufS, sufC, sufB, sufE, WP_029038962.1, sufA, WP_007893620.1, fghA, menH, cysG, WP_007900896.1, WP_007900904.1, WP_029039072.1, CsakCS931_RS00365, CsakCS931_RS00370, CsakCS931_RS13810, CsakCS931_RS01430, nrdH, WP_007894668.1, thiS, thiH, thiI, WP_029039596.1, thiG, thiK, thiE, ispU, hemX, hemD, WP_007896374.1